# Polyketide sugar unit biosynthesis - Bifidobacterium adolescentis 22L
KEGG pathway badl00523
Organism: Bifidobacterium adolescentis 22L (Prokaryotes > Bacteria > Actinomycetota > Bifidobacterium)
Genes are placed on KEGG's reference pathway by orthology. The organism may not use every step.
Class: Metabolism > Metabolism of terpenoids and polyketides

[dTDP-L-Rha biosynthesis, Glc-1P => dTDP-L-Rha (module M00793, complete in this genome)]
1. D-Glucose 1-phosphate => dTDP-glucose. dTTP + D-Glucose 1-phosphate <=> Diphosphate + dTDP-glucose (R02328, EC 2.7.7.24). Catalysed by glucose-1-phosphate thymidylyltransferase: BADO_1358.
2. dTDP-glucose => dTDP-4-oxo-6-deoxy-D-glucose. dTDP-glucose <=> dTDP-4-oxo-6-deoxy-D-glucose + H2O (R06513, EC 4.2.1.46). Catalysed by dTDP-glucose 4,6-dehydratase: BADO_1356, BADO_1528.
3. dTDP-4-oxo-6-deoxy-D-glucose <=> dTDP-4-dehydro-beta-L-rhamnose (R06514, EC 5.1.3.13). Catalysed by dTDP-4-dehydrorhamnose 3,5-epimerase/reductase: BADO_1357.
4. dTDP-4-dehydro-beta-L-rhamnose => dTDP-L-rhamnose. dTDP-L-rhamnose + NADP+ <=> dTDP-4-dehydro-beta-L-rhamnose + NADPH + H+ (R02777, EC 1.1.1.133). Catalysed by dTDP-4-dehydrorhamnose 3,5-epimerase/reductase: BADO_1357.

[Modules complete in this genome]
  dTDP-L-Rha biosynthesis, Glc-1P => dTDP-L-Rha (M00793)
